One subsystem of AGORA2 Aggregatibacter aphrophilus ATCC 33389, a genome-scale metabolic model of Aggregatibacter aphrophilus ATCC 33389, version 2.01: 4 reactions and 5 genes.

- NAD+ + All-trans-Retinol <=> H+ + NADH + All-trans-Retinal in the cytosol. Retinol Dehydrogenase (All-Trans) (EC 1.1.1.1, 1.1.1.105), encoded by ATCC33389_RS04945 or EL144_RS09005.
- All-trans-Retinol <=> 11-cis-retinol in the cytosol. Retinol Isomerase (11-Cis) (EC 5.2.1.7), encoded by tpiA.
- Palmitoyl-CoA (n-C16:0CoA) + 11-cis-retinol <=> 11-Cis-Retinyl-Palmitate + CoA in the cytosol. Long-Chain-Alcohol O-Fatty-Acyltransferase (EC 2.3.1.75, 2.3.1.76, 2.3.1.135), encoded by pta or ATCC33389_RS06505.
- Acyl coenzyme A + All-trans-Retinol <=> Retinyl Ester + CoA + H+ in the cytosol. Acyl-CoA:retinol O-acyltransferase, encoded by pta or ATCC33389_RS06505.

Genes: pta, ATCC33389_RS06505, ATCC33389_RS04945, EL144_RS09005, tpiA

Subsystem: Vitamin A metabolism